One subsystem of Path2Models BMID000000140870, a genome-scale metabolic model of Yersinia pestis (strain D106004): 92 reactions and 76 genes.
The model assigns no subsystems; reactions are grouped by the KEGG pathway of their KEGG reaction, so a group may be only a fragment of its pathway. Arrows are two-way because the pipeline did not curate directions.

- pyruvate + ATP ⇌ H(+) + ADP + phosphoenolpyruvate in the intracellular. ATP:pyruvate 2-O-phosphotransferase (EC 2.7.1.40), encoded by YPD4_1457 or YPD4_1824 or YPD4_2264 or YPD4_1443.
- H(+) + pyruvate + GTP ⇌ H(+) + GDP(2-) + phosphoenolpyruvate in the intracellular. GTP:pyruvate 2-O-phosphotransferase (EC 2.7.1.40), encoded by YPD4_1457 or YPD4_1824 or YPD4_2264.
- thioredoxin + GDP(2-) ⇌ thioredoxin disulfide + H2O + dGDP in the intracellular. 2'-Deoxyguanosine 5'-diphosphate:oxidized-thioredoxin 2'-oxidoreductase (EC 1.17.4.1), encoded by YPD4_1078 or YPD4_1079 or YPD4_2375 or YPD4_2376.
- dGDP + ADP ⇌ ATP + dGMP(2-) in the intracellular. ATP:dGMP phosphotransferase (EC 2.7.4.12, 2.7.4.8), encoded by YPD4_0038.
- H2O + dGMP(2-) ⇌ 2'-deoxyguanosine + phosphate in the intracellular. 2'-Deoxyguanosine 5'-monophosphate phosphohydrolase (EC 3.1.3.2, 3.1.3.31, 3.1.3.5, 3.1.3.6, 3.6.1.11), encoded by YPD4_2453 or YPD4_2712 or YPD4_2943.
- guanine + 2-deoxy-alpha-D-ribose 1-phosphate(2-) ⇌ 2'-deoxyguanosine + phosphate in the intracellular. Deoxyguanosine:orthophosphate ribosyltransferase (EC 2.4.2.1, 2.4.2.4), encoded by YPD4_0379.
- H2O + dGTP(3-) ⇌ H(+) + triphosphate(4-) + 2'-deoxyguanosine in the intracellular. dGTP triphosphohydrolase (EC 3.1.5.1), encoded by YPD4_2967.
- H(+) + dGMP(2-) + ADP ⇌ ATP + 2'-deoxyguanosine in the intracellular. ATP:deoxyguanosine 5'-phosphotransferase (EC 2.7.1.113, 2.7.1.74), encoded by YPD4_2453 or YPD4_2712 or YPD4_2943.
- H2O + dGTP(3-) ⇌ H(+) + diphosphate(3-) + dGMP(2-) in the intracellular. 2'-Deoxyguanosine 5'-triphosphate diphosphohydrolase (EC 3.5.4.25, 3.6.1.-, 3.6.1.19, 3.6.1.23, 3.6.1.55, 3.6.1.56), encoded by YPD4_0739.
- H2O + L-glutamine zwitterion + 5-phosphoribosyl diphosphate ⇌ diphosphate(3-) + 5-phosphonato-D-ribosylaminium(1-) + L-glutamate in the intracellular. 5-phosphoribosylamine:diphosphate phospho-alpha-D-ribosyltransferase (glutamate-amidating) (EC 2.4.2.14), encoded by YPD4_2518.
- H2O + 5'-xanthylate(2-) + ATP + L-glutamine zwitterion ⇌ 2 H(+) + diphosphate(3-) + GMP(3-) + AMP + L-glutamate in the intracellular. Xanthosine-5'-phosphate:L-glutamine amido-ligase (AMP-forming) (EC 6.3.4.1, 6.3.5.2), encoded by YPD4_2252.
- H2O + ATP + L-glutamine zwitterion + N(2)-formyl-N(1)-(5-phospho-D-ribosyl)glycinamide(2-) ⇌ H(+) + 2-(Formamido)-N1-(5-prime-phosphoribosyl)acetamidine + ADP + L-glutamate + phosphate in the intracellular. 5'-Phosphoribosylformylglycinamide:L-glutamine amido-ligase (ADP-forming) (EC 6.3.5.3), encoded by YPD4_2300.
- H(+) + ATP + 2-(Formamido)-N1-(5-prime-phosphoribosyl)acetamidine ⇌ H(+) + 5-amino-1-(5-phosphonato-D-ribosyl)imidazol-3-ium + ADP + phosphate in the intracellular. 2-(Formamido)-N1-(5-phosphoribosyl)acetamidine cyclo-ligase (ADP-forming) (EC 6.3.3.1), encoded by YPD4_2214.
- 2 H(+) + 5-carboxylatoamino-1-(5-O-phosphonato-D-ribosyl)imidazole(3-) + ADP + phosphate ⇌ ATP + 5-amino-1-(5-phosphonato-D-ribosyl)imidazol-3-ium + bicarbonate in the intracellular. 5-amino-1-(5-phospho-D-ribosyl)imidazole:carbon-dioxide ligase (ADP-forming) (EC 6.3.4.18), encoded by YPD4_2698.
- 2 H(+) + GMP(3-) + NADPH ⇌ IMP(2-) + NH4(+) + NADP(+) in the intracellular. inosine-5'-phosphate:NADP+ oxidoreductase (aminating) (EC 1.6.6.8, 1.7.1.7), encoded by YPD4_3012.
- H(+) + IMP(2-) + L-aspartate(1-) + GTP ⇌ 2 H(+) + GDP(2-) + N(6)-(1,2-dicarboxylatoethyl)-AMP(4-) + phosphate in the intracellular. IMP:L-aspartate ligase (GDP-forming) (EC 6.3.4.4), encoded by YPD4_0328.
- AMP + fumarate(2-) ⇌ N(6)-(1,2-dicarboxylatoethyl)-AMP(4-) in the intracellular. N6-(1,2-dicarboxyethyl)AMP AMP-lyase (fumarate-forming) (EC 4.3.2.2), encoded by YPD4_2097.
- H(+) + GMP(3-) + ATP ⇌ GDP(2-) + ADP in the intracellular. ATP:GMP phosphotransferase (EC 2.7.4.8), encoded by YPD4_0038.
- H(+) + guanosine 3',5'-bis(diphosphate) + H2O ⇌ diphosphate(3-) + GDP(2-) in the intracellular. guanosine-3',5'-bis(diphosphate) 3'-diphosphohydrolase (EC 3.1.7.2), encoded by YPD4_0037.
- A 3'-phosphopolynucleotide + phosphate ⇌ GDP(2-) + A 3'-phosphopolynucleotide in the intracellular. polyribonucleotide:phosphate guanylyltransferase (EC 2.7.7.8), encoded by YPD4_3069.
- A 3'-phosphopolynucleotide + phosphate ⇌ A 3'-phosphopolynucleotide + ADP in the intracellular. polyribonucleotide:phosphate adenylyltransferase (EC 2.7.7.8), encoded by YPD4_3069.
- ATP + A 3'-phosphopolynucleotide ⇌ diphosphate(3-) + A 3'-phosphopolynucleotide in the intracellular. ATP:polynucleotide adenylyltransferase (EC 2.7.7.19, 2.7.7.48, 2.7.7.6), encoded by YPD4_0201 or YPD4_3297 or YPD4_3298.
- A 3'-phosphopolynucleotide + GTP ⇌ diphosphate(3-) + A 3'-phosphopolynucleotide in the intracellular. GTP:RNA guanylyltransferase (DNA-directed) (EC 2.7.7.48, 2.7.7.6), encoded by YPD4_0201 or YPD4_3297 or YPD4_3298.
- ATP ⇌ diphosphate(3-) + 3',5'-cyclic AMP(1-) in the intracellular. ATP diphosphate-lyase (cyclizing; 3',5'-cyclic-AMP-forming) (EC 4.6.1.1), encoded by YPD4_1047 or YPD4_3394.
- diphosphate(3-) + DNA ⇌ dATP + DNA in the intracellular. Deoxyadenosine 5'-triphosphate:DNA deoxynucleotidyltransferase (DNA-directed) (EC 2.7.7.7), encoded by YPD4_0016 or YPD4_0368 or YPD4_0926 or YPD4_0947 or YPD4_2124 or YPD4_2412 or YPD4_2739 or YPD4_3025 or YPD4_3607 or YPD4_pMT0052.
- thioredoxin + ATP ⇌ thioredoxin disulfide + H2O + dATP in the intracellular. 2'-Deoxyadenosine 5'-triphosphate:oxydized-thioredoxin 2'-oxidoreductase (EC 1.17.4.2), encoded by YPD4_3037.
- ATP + dADP ⇌ dATP + ADP in the intracellular. ATP:dADP phosphotransferase (EC 2.7.4.6), encoded by YPD4_2264 or YPD4_1457 or YPD4_1824.
- pyruvate + dATP ⇌ H(+) + dADP + phosphoenolpyruvate in the intracellular. dATP:pyruvate 2-O-phosphotransferase (EC 2.7.1.40), encoded by YPD4_1457 or YPD4_1824 or YPD4_2264.
- thioredoxin + ADP ⇌ thioredoxin disulfide + H2O + dADP in the intracellular. 2'-Deoxyadenosine 5'-diphosphate:oxidized-thioredoxin 2'-oxidoreductase (EC 1.17.4.1), encoded by YPD4_1078 or YPD4_1079 or YPD4_2375 or YPD4_2376.
- dADP + ADP ⇌ ATP + dAMP in the intracellular. ATP:dAMP phosphotransferase (EC 2.7.4.11, 2.7.4.3), encoded by YPD4_2735.
- H2O + dAMP ⇌ 2'-deoxyadenosine + phosphate in the intracellular. 2'-Deoxyadenosine 5'-monophosphate phosphohydrolase (EC 3.1.3.5), encoded by YPD4_2453 or YPD4_2712 or YPD4_2943.
- adenine + 2-deoxy-alpha-D-ribose 1-phosphate(2-) ⇌ 2'-deoxyadenosine + phosphate in the intracellular. Deoxyadenosine:orthophosphate ribosyltransferase (EC 2.4.2.1, 2.4.2.4), encoded by YPD4_0379.
- H(+) + dAMP + ADP ⇌ ATP + 2'-deoxyadenosine in the intracellular. ATP:deoxyadenosine 5'-phosphotransferase (EC 2.7.1.74, 2.7.1.76), encoded by YPD4_2453 or YPD4_2712 or YPD4_2943.
- thioredoxin + GTP ⇌ thioredoxin disulfide + H2O + dGTP(3-) in the intracellular. 2'-Deoxyguanosine 5'-triphosphate:oxydized-thioredoxin 2'-oxidoreductase (EC 1.17.4.2), encoded by YPD4_3037.
- H(+) + ATP + dGDP ⇌ dGTP(3-) + ADP in the intracellular. ATP:dGDP phosphotransferase (EC 2.7.4.6), encoded by YPD4_2264 or YPD4_1457 or YPD4_1824.
- diphosphate(3-) + DNA ⇌ dGTP(3-) + DNA in the intracellular. Deoxyguanosine 5'-triphosphate:DNA deoxynucleotidyltransferase (DNA-directed) (EC 2.7.7.7), encoded by YPD4_0016 or YPD4_0368 or YPD4_0926 or YPD4_0947 or YPD4_2124 or YPD4_2412 or YPD4_2739 or YPD4_3025 or YPD4_3607 or YPD4_pMT0052.
- pyruvate + dGTP(3-) ⇌ H(+) + dGDP + phosphoenolpyruvate in the intracellular. dGTP:pyruvate 2-O-phosphotransferase (EC 2.7.1.40), encoded by YPD4_1457 or YPD4_1824 or YPD4_2264.
- adenine + 5-phosphoribosyl diphosphate ⇌ diphosphate(3-) + AMP in the intracellular. AMP:diphosphate phospho-D-ribosyltransferase (EC 2.4.2.7, 2.4.2.8), encoded by YPD4_2740 or YPD4_3537.
- 2 H(+) + diphosphate(3-) + GMP(3-) + AMP ⇌ NH4(+) + 5'-xanthylate(2-) + ATP in the intracellular. Xanthosine-5'-phosphate:ammonia ligase (AMP-forming) (EC 6.3.4.1, 6.3.5.2), encoded by YPD4_2252.
- 2 H(+) + H2O + allantoate ⇌ CO(2) + NH4(+) + (S)-2-ureidoglycine in the intracellular. allantoate amidinohydrolase (decarboxylating) (EC 3.5.3.9), encoded by YPD4_2843.
- 2 H(+) + urea + H2O ⇌ CO(2) + 2 NH4(+) in the intracellular. Urea amidohydrolase (EC 3.5.1.5), encoded by YPD4_2361 or YPD4_2362 or YPD4_2363.
- H(+) + NADH(2-) + 5'-xanthylate(2-) ⇌ IMP(2-) + H2O + NAD(+) in the intracellular. IMP:NAD+ oxidoreductase (EC 1.1.1.205), encoded by YPD4_2253.
- H(+) + IMP(2-) + ADP ⇌ ATP + inosine in the intracellular. ATP:inosine 5'-phosphotransferase (EC 2.7.1.73), encoded by YPD4_2715.
- inosine + phosphate ⇌ IMP(2-) + H2O in the intracellular. Inosine 5'-monophosphate phosphohydrolase (EC 3.1.3.1, 3.1.3.31, 3.1.3.5), encoded by YPD4_2453 or YPD4_2712 or YPD4_2943.
- hypoxanthine + 5-phosphoribosyl diphosphate ⇌ diphosphate(3-) + IMP(2-) in the intracellular. IMP:diphosphate phospho-D-ribosyltransferase (EC 2.4.2.8), encoded by YPD4_2992.
- H2O + ITP(3-) ⇌ H(+) + diphosphate(3-) + IMP(2-) in the intracellular. Inosine 5'-triphosphate pyrophosphohydrolase (EC 3.6.1.-, 3.6.1.19, 3.6.1.8), encoded by YPD4_2962 or YPD4_0739.
- IMP(2-) + H2O ⇌ 5-formamido-1-(5-phospho-D-ribosyl)imidazole-4-carboxamide(2-) in the intracellular. IMP 1,2-hydrolase (decyclizing) (EC 2.1.2.3, 3.5.4.10), encoded by YPD4_3282.
- 10-formyltetrahydrofolate(2-) + 5-amino-1-(5-phospho-D-ribosyl)imidazole-4-carboxamide(2-) ⇌ 5-formamido-1-(5-phospho-D-ribosyl)imidazole-4-carboxamide(2-) + (6S)-5,6,7,8-tetrahydrofolate in the intracellular. 10-Formyltetrahydrofolate:5'-phosphoribosyl-5-amino-4-imidazolecarboxamide formyltransferase (EC 2.1.2.3), encoded by YPD4_3282 or YPD4_1572 or YPD4_2215.
- ATP + 5-amino-1-(5-phospho-D-ribosyl)imidazole-4-carboxamide(2-) + formate ⇌ 5-formamido-1-(5-phospho-D-ribosyl)imidazole-4-carboxamide(2-) + ADP + phosphate in the intracellular. 5-formaminoimidazole-4-carboxamide-1-beta-D-ribofuranosyl 5'-monophosphate synthetase (EC 6.3.4.-), encoded by YPD4_3282.
- H(+) + N(2)-formyl-N(1)-(5-phospho-D-ribosyl)glycinamide(2-) + (6S)-5,6,7,8-tetrahydrofolate ⇌ 10-formyltetrahydrofolate(2-) + N(1)-(5-phospho-D-ribosyl)glycinamide(1-) in the intracellular. 10-Formyltetrahydrofolate:5'-phosphoribosylglycinamide formyltransferase (EC 2.1.2.2), encoded by YPD4_1572 or YPD4_2215 or YPD4_3282.
- H(+) + N(1)-(5-phospho-D-ribosyl)glycinamide(1-) + ADP + phosphate ⇌ glycine + ATP + 5-phosphonato-D-ribosylaminium(1-) in the intracellular. 5-Phospho-D-ribosylamine:glycine ligase (ADP-forming) (EC 6.3.4.13), encoded by YPD4_3283.
- hypoxanthine + D-ribose 5-phosphate ⇌ IMP(2-) + H2O in the intracellular. 5'-Inosinate phosphoribohydrolase (EC 3.2.2.12), encoded by YPD4_2992.
- 9H-xanthine + 5-phosphoribosyl diphosphate ⇌ diphosphate(3-) + 5'-xanthylate(2-) in the intracellular. XMP:pyrophosphate phosphoribosyltransferase (EC 2.4.2.22, 2.4.2.8), encoded by YPD4_2992 or YPD4_2822.
- guanine + 5-phosphoribosyl diphosphate ⇌ diphosphate(3-) + GMP(3-) in the intracellular. GMP:diphosphate 5-phospho-alpha-D-ribosyltransferase (EC 2.4.2.22, 2.4.2.7, 2.4.2.8), encoded by YPD4_2992 or YPD4_2822 or YPD4_2740 or YPD4_3537.
- guanosine + phosphate ⇌ GMP(3-) + H2O in the intracellular. Guanosine 5'-monophosphate phosphohydrolase (EC 3.1.3.1, 3.1.3.2, 3.1.3.25, 3.1.3.31, 3.1.3.5, 3.1.3.6, 3.6.1.11), encoded by YPD4_2453 or YPD4_2712 or YPD4_2943.
- H(+) + GMP(3-) + ADP ⇌ ATP + guanosine in the intracellular. ATP:guanosine 5'-phosphotransferase (EC 2.7.1.73), encoded by YPD4_2715.
- guanine + alpha-D-ribose 1-phosphate(2-) ⇌ guanosine + phosphate in the intracellular. guanosine:phosphate alpha-D-ribosyltransferase (EC 2.4.2.1, 2.4.2.15), encoded by YPD4_0379.
- H2O + GTP ⇌ H(+) + diphosphate(3-) + GMP(3-) in the intracellular. GTP diphosphohydrolase (diphosphate-forming) (EC 3.5.4.25, 3.6.1.19, 3.6.1.55, 3.6.1.8, 3.6.1.9), encoded by YPD4_2962 or YPD4_0739.
- H(+) + ATP + sulfate ⇌ diphosphate(3-) + adenosine 5'-phosphosulfate in the intracellular. ATP:sulfate adenylyltransferase (EC 2.7.7.4), encoded by YPD4_2950 or YPD4_2951.
- H(+) + 3'-phosphoadenosine-5'-phosphosulfate + ADP ⇌ adenosine 5'-phosphosulfate + ATP in the intracellular. ATP:adenylylsulfate 3'-phosphotransferase (EC 2.7.1.25), encoded by YPD4_2949 or YPD4_3226.
- H(+) + diphosphate(3-) + 5'-xanthylate(2-) ⇌ XTP(3-) + H2O in the intracellular. XTP pyrophosphohydrolase (EC 3.6.1.-, 3.6.1.19), encoded by YPD4_0739.
- H2O + ATP ⇌ H(+) + diphosphate(3-) + AMP in the intracellular. ATP diphosphohydrolase (diphosphate-forming) (EC 3.6.1.8, 6.5.1.1, 6.5.1.3), encoded by YPD4_2962.
- dITP + H2O ⇌ H(+) + diphosphate(3-) + dIMP in the intracellular. 2'-Deoxyinosine-5'-triphosphate pyrophosphohydrolase (EC 3.6.1.-, 3.6.1.19), encoded by YPD4_0739.
- diphosphate(3-) + 3',5'-cyclic GMP(1-) ⇌ GTP in the intracellular. GTP diphosphate-lyase (cyclizing; 3',5'-cyclic-GMP-forming) (EC 4.6.1.1, 4.6.1.2), encoded by YPD4_1047 or YPD4_3394.
- 5-phosphoribosyl diphosphate + 5-amino-4-imidazolecarboxyamide ⇌ diphosphate(3-) + 5-amino-1-(5-phospho-D-ribosyl)imidazole-4-carboxamide(2-) in the intracellular. 1-(5'-Phosphoribosyl)-5-amino-4-imidazolecarboxamide:pyrophosphate phosphoribosyltransferase (EC 2.4.2.7), encoded by YPD4_2740 or YPD4_3537.
- (2S)-2-[5-amino-1-(5-O-phosphonato-beta-D-ribosyl)imidazole-4-carboxamido]succinate ⇌ 5-amino-1-(5-phospho-D-ribosyl)imidazole-4-carboxamide(2-) + fumarate(2-) in the intracellular. 1-(5'-Phosphoribosyl)-5-amino-4-(N-succinocarboxamide)-imidazole AMP-lyase (EC 4.3.2.2), encoded by YPD4_2097.
- H2O + 5'-xanthylate(2-) ⇌ xanthosine + phosphate in the intracellular. Xanthosine 5'-phosphate phosphohydrolase (EC 3.1.3.5), encoded by YPD4_2453 or YPD4_2712 or YPD4_2943.
- 9H-xanthine + alpha-D-ribose 1-phosphate(2-) ⇌ xanthosine + phosphate in the intracellular. Xanthosine:orthophosphate ribosyltransferase (EC 2.4.2.-, 2.4.2.1), encoded by YPD4_0379 or YPD4_1020.
- hypoxanthine + alpha-D-ribose 1-phosphate(2-) ⇌ inosine + phosphate in the intracellular. inosine:phosphate alpha-D-ribosyltransferase (EC 2.4.2.1, 2.4.2.15, 2.4.2.44), encoded by YPD4_0379.
- H(+) + GTP + ADP ⇌ ATP + GDP(2-) in the intracellular. ATP:GDP phosphotransferase (EC 2.7.4.6, 2.7.4.8), encoded by YPD4_2264 or YPD4_1457 or YPD4_1824.
- H(+) + AMP + 5-phosphoribosyl diphosphate ⇌ ATP + D-ribose 5-phosphate in the intracellular. ATP:D-ribose-5-phosphate diphosphotransferase (EC 2.7.6.1), encoded by YPD4_1776.
- alpha-D-ribose 1-phosphate(2-) ⇌ D-ribose 5-phosphate in the intracellular. D-Ribose 1,5-phosphomutase (EC 5.4.2.2, 5.4.2.7), encoded by YPD4_0378 or YPD4_2344.
- adenine + D-ribose 5-phosphate ⇌ AMP + H2O in the intracellular. AMP phosphoribohydrolase (EC 3.2.2.4), encoded by YPD4_2002.
- H2O + ADP-D-ribose ⇌ 2 H(+) + AMP + D-ribose 5-phosphate in the intracellular. ADP-ribose ribophosphohydrolase (EC 3.6.1.-, 3.6.1.13, 3.6.1.21, 3.6.1.53), encoded by YPD4_0575 or YPD4_0124.
- H(+) + (2S)-2-[5-amino-1-(5-O-phosphonato-beta-D-ribosyl)imidazole-4-carboxamido]succinate + ADP + phosphate ⇌ ATP + L-aspartate(1-) + 5-amino-1-(5-phosphonato-D-ribosyl)imidazole-4-carboxylate in the intracellular. 1-(5-Phosphoribosyl)-5-amino-4-carboxyimidazole:L-aspartate ligase (ADP-forming) (EC 6.3.2.6), encoded by YPD4_2682.
- 5-amino-1-(5-phosphonato-D-ribosyl)imidazole-4-carboxylate ⇌ 5-carboxylatoamino-1-(5-O-phosphonato-D-ribosyl)imidazole(3-) in the intracellular. 5-carboxyamino-1-(5-phospho-D-ribosyl)imidazole carboxymutase (EC 5.4.99.18), encoded by YPD4_2697.
- ATP + ADP ⇌ ATP + ADP in the intracellular. ATP:ADP phosphatransferase (EC 2.4.2.12, 2.7.4.6, 3.6.4.10), encoded by YPD4_2264 or YPD4_1457 or YPD4_1824.
- AMP + ATP ⇌ 2 ADP in the intracellular. ATP:AMP phosphotransferase (EC 2.7.4.3), encoded by YPD4_2735.
- hypoxanthine + 2-deoxy-alpha-D-ribose 1-phosphate(2-) ⇌ phosphate + 2'-deoxyinosine in the intracellular. Deoxyinosine:orthophosphate ribosyltransferase (EC 2.4.2.1, 2.4.2.4), encoded by YPD4_0379.
- H(+) + ATP + IDP ⇌ ITP(3-) + ADP in the intracellular. ATP:IDP phosphotransferase (EC 2.7.4.6), encoded by YPD4_2264.
- H2O + Allantoin ⇌ H(+) + allantoate in the intracellular. Allantoin amidohydrolase (EC 3.5.2.5), encoded by YPD4_2380.
- 2 H(+) + guanosine 3',5'-bis(diphosphate) + phosphate ⇌ H(+) + guanosine 3'-diphosphate 5'-triphosphate + H2O in the intracellular. guanosine 3'-diphosphate 5'-triphosphate 5'-phosphohydrolase (EC 3.6.1.11, 3.6.1.40), encoded by YPD4_2223 or YPD4_3416.
- H(+) + AMP + guanosine 3'-diphosphate 5'-triphosphate ⇌ ATP + GTP in the intracellular. ATP:GTP 3'-diphosphotransferase (EC 2.7.6.5), encoded by YPD4_2963.
- 2 H(+) + 2 ADP ⇌ P(1),P(4)-bis(5'-adenosyl) tetraphosphate(4-) + H2O in the intracellular. P1,P4-bis(5'-adenosyl)-tetraphosphate nucleotidebisphosphohydrolase (EC 3.6.1.41), encoded by YPD4_0427.
- H2O + 2',3'-cyclic GMP ⇌ H(+) + 3'-GMP in the intracellular. 2',3'-Cyclic GMP 3'-nucleotidohydrolase (EC 3.1.4.16), encoded by YPD4_3225.
- H2O + 2',3'-cyclic AMP ⇌ H(+) + 3'-AMP in the intracellular. 2',3'-Cyclic AMP 3'-nucleotidohydrolase (EC 3.1.4.16), encoded by YPD4_3225.
- H2O + ATP ⇌ H(+) + ADP + phosphate in the intracellular. ATP phosphohydrolase (EC 3.6.3.6), encoded by YPD4_2962.
- dIDP + ATP ⇌ dITP + ADP in the intracellular. ATP:dIDP phosphotransferase (EC 2.7.4.6), encoded by YPD4_2264.
- H(+) + AMP + ADP ⇌ adenosine + ATP in the intracellular. ATP:adenosine 5'-phosphotransferase (EC 2.7.1.20, 2.7.1.74), encoded by YPD4_2453 or YPD4_2712 or YPD4_2943.
- adenosine + phosphate ⇌ AMP + H2O in the intracellular. Adenosine 5'-monophosphate phosphohydrolase (EC 3.1.3.1, 3.1.3.2, 3.1.3.31, 3.1.3.5, 3.1.3.6, 3.6.1.11, 3.6.1.5, 3.6.1.9), encoded by YPD4_2453 or YPD4_2712 or YPD4_2943.
- adenosine + phosphate ⇌ adenine + alpha-D-ribose 1-phosphate(2-) in the intracellular. Adenosine:phosphate alpha-D-ribosyltransferase (EC 2.4.2.1, 2.4.2.28), encoded by YPD4_0379.
- H2O + adenosine ⇌ adenine + beta-D-ribose in the intracellular. Adenosine ribohydrolase (EC 3.2.2.1, 3.2.2.7, 3.2.2.8), encoded by YPD4_0379.

Genes: YPD4_1457, YPD4_1824, YPD4_2264, YPD4_1443, YPD4_1776, YPD4_0378, YPD4_2344, YPD4_1078, YPD4_1079, YPD4_2375, YPD4_2376, YPD4_2843, YPD4_2518, YPD4_3283, YPD4_1572, YPD4_2215, YPD4_3282, YPD4_2214, YPD4_2097, YPD4_2682, YPD4_3069, YPD4_1047, YPD4_3394, YPD4_0201, YPD4_3297, YPD4_3298, YPD4_3037, YPD4_0016, YPD4_0368, YPD4_0926, YPD4_0947, YPD4_2124, YPD4_2412, YPD4_2739, YPD4_3025, YPD4_3607, YPD4_pMT0052, YPD4_2735, YPD4_0328, YPD4_2453, YPD4_2712, YPD4_2943, YPD4_2740, YPD4_3537, YPD4_0379, YPD4_2002, YPD4_1020, YPD4_2715, YPD4_3012, YPD4_2253, YPD4_2252, YPD4_2992, YPD4_2822, YPD4_0038, YPD4_2380, YPD4_2361, YPD4_2362, YPD4_2363, YPD4_0037, YPD4_2223, YPD4_3416, YPD4_2963, YPD4_0427, YPD4_2950, YPD4_2951, YPD4_2949, YPD4_3226, YPD4_2300, YPD4_2962, YPD4_0739, YPD4_3225, YPD4_2967, YPD4_0575, YPD4_0124, YPD4_2698, YPD4_2697

Subsystem: Purine metabolism